Arginine and proline metabolism in Lactiplantibacillus plantarum AY01
Subsystem of Lactobacillus plantarum AY01 (Tjmoutinho/Lactobacillus), a genome-scale metabolic model of Lactiplantibacillus plantarum AY01. It holds 19 reactions and 14 genes.
The model file names no subsystems; reactions are grouped by the subsystem or pathway that their identifiers have in BiGG, VMH, KEGG or MetaCyc, so a group may be only a fragment of its pathway.

1. Creatinine iminohydrolase (rxn02090_c), EC 3.5.4.1, 3.5.4.21
   H2O + H+ + Creatinine <-> NH3 + N-Methylhydantoin  (cytosol)
   Genes: 1358413_._3_._peg_._1659

2. 1-Pyrroline-4-hydroxy-2-carboxylate aminohydrolase (decyclizing) (rxn01635_c), EC 3.5.4.22
   NH3 + 2,5-Dioxopentanoate -> H2O + H+ + 1-Pyrroline-4-hydroxy-2-carboxylate  (cytosol)
   Genes: 1358413_._3_._peg_._1657

3. gamma-glutamyl-gamma aminobutyric acid dehydrogenase (rxn05127_c), EC 1.2.1.-
   H2O + NADP + gamma-glutamyl-gamma-butyraldehyde -> NADPH + 2 H+ + gamma-Glutamyl-GABA  (cytosol)
   Genes: 1358413_._3_._peg_._3113

4. N2-Acetyl-L-ornithine:2-oxoglutarate aminotransferase (rxn01637_c), EC 2.6.1.11
   2-Oxoglutarate + N-Acetylornithine <-> L-Glutamate + 2-Acetamido-5-oxopentanoate  (cytosol)
   Genes: 1358413_._3_._peg_._2653

5. ATP:L-glutamate 5-phosphotransferase (rxn00179_c), EC 2.7.2.11
   ATP + L-Glutamate <-> ADP + L-Glutamyl 5-phosphate  (cytosol)
   Genes: 1358413_._3_._peg_._540

6. L-glutamate-5-semialdehyde:NADP+ 5-oxidoreductase (phosphorylating) (rxn02373_c), EC 1.2.1.41
   NADPH + H+ + L-Glutamyl 5-phosphate -> NADP + Phosphate + L-Glutamate5-semialdehyde  (cytosol)
   Genes: 1358413_._3_._peg_._541

7. L-glutamate 5-semialdehyde dehydratase (spontaneous) (rxn02374_c)
   L-Glutamate5-semialdehyde -> H2O + H+ + 1-Pyrroline-5-carboxylate  (cytosol)

8. L-Proline:NADP+ 5-oxidoreductase (rxn00931_c), EC 1.5.1.2
   NADP + L-Proline <-> NADPH + 2 H+ + 1-Pyrroline-5-carboxylate  (cytosol)
   Genes: 1358413_._3_._peg_._1221

9. L-Proline:NAD+ 5-oxidoreductase (rxn00929_c), EC 1.5.1.2
   NAD + L-Proline <-> NADH + 2 H+ + 1-Pyrroline-5-carboxylate  (cytosol)
   Genes: 1358413_._3_._peg_._1221

10. Acetyl-CoA:L-glutamate N-acetyltransferase (rxn00192_c), EC 2.3.1.1
   Acetyl-CoA + L-Glutamate -> CoA + H+ + N-Acetyl-L-glutamate  (cytosol)
   Genes: 1358413_._3_._peg_._2655

11. N2-Acetyl-L-ornithine:L-glutamate N-acetyltransferase (rxn01636_c), EC 2.3.1.35
   L-Glutamate + N-Acetylornithine <-> Ornithine + N-Acetyl-L-glutamate  (cytosol)
   Genes: 1358413_._3_._peg_._2655

12. L-ornithine carboxy-lyase (putrescine-forming) (rxn00470_c), EC 4.1.1.17
   Ornithine + H+ -> CO2 + Putrescine  (cytosol)
   Genes: 1358413_._3_._peg_._1717

13. Carbamoyl-phosphate:L-ornithine carbamoyltransferase (rxn01019_c), EC 2.1.3.3
   Ornithine + Carbamoylphosphate -> Phosphate + H+ + Citrulline  (cytosol)
   Genes: 1358413_._3_._peg_._2652

14. ATP:N-acetyl-L-glutamate 5-phosphotransferase (rxn01917_c), EC 2.7.2.8
   ATP + N-Acetyl-L-glutamate <-> ADP + n-acetylglutamyl-phosphate  (cytosol)
   Genes: 1358413_._3_._peg_._2654 or 1358413_._3_._peg_._2654

15. N-acetyl-L-glutamate-5-semialdehyde:NADP+ 5-oxidoreductase (phosphrylating) (rxn02465_c), EC 1.2.1.38
   NADPH + H+ + n-acetylglutamyl-phosphate -> NADP + Phosphate + 2-Acetamido-5-oxopentanoate  (cytosol)
   Genes: 1358413_._3_._peg_._2656

16. 4-Guanidinobutanamide amidohydrolase (rxn02275_c), EC 3.5.1.4
   H2O + 4-Guanidinobutanamide -> NH3 + 4-Guanidinobutanoate  (cytosol)
   Genes: 1358413_._3_._peg_._2215

17. carbamoyl-phosphate:N2-acetyl-L-ornithine carbamoyltransferase (rxn05012_c), EC 2.1.3.9
   Carbamoylphosphate + N-Acetylornithine -> Phosphate + H+ + N-Acetyl-L-citrulline  (cytosol)
   Genes: 1358413_._3_._peg_._2818

18. 4-aminobutanal:NAD+ 1-oxidoreductase (rxn01851_c), EC 1.2.1.-, 1.2.1.19, 1.2.1.3
   H2O + NAD + 4-Aminobutanal -> NADH + 2 H+ + GABA  (cytosol)
   Genes: 1358413_._3_._peg_._3113

19. rxn05126 (rxn05126_c), EC 1.2.1.-
   H2O + NAD + gamma-glutamyl-gamma-butyraldehyde -> NADH + 2 H+ + gamma-Glutamyl-GABA  (cytosol)
   Genes: 1358413_._3_._peg_._3113